Bacteroides_52 (cgj-tang/MAMBO_MCMC_run): Exchange and demand reactions
Organism: an organism or community that the file does not name
70 reactions.

Boundary reactions, extracellular_0, both ways: Thyminose; Mg; Na+; L-Glutamate; H+; L-Rhamnose; Vitamin B12; Inosine; Phosphate; L-Lysine; Spermidine; Dulcose; Guanosine; K+; Butyro-betaine; XAN; Deoxyinosine; Deoxyadenosine; D-Ribose; chromate; L-Proline; Xylose; BET; Fe2+; Cytidine; Deoxyguanosine; Cl-; Mn2+; Glucuronate; Zn2+; Uridine; PPi; crotonobetaine; Thymidine; Cd2+; ARSENOBETAINE; Hg2+; Sulfate; D-Galacturonate; L-Lactate; Deoxyuridine; Cbl; Cu2+; Pb; Adenosine; Co2+; Urea; Putrescine; Vitamin B12r; Deoxycytidine; fe3; H2O; CO2; O2; Myristic acid; Thiamin; ocdca; L-Tyrosine; Cobinamide; Heme; H2S2O3; Oxidized glutathione; Folate; Ca2+; 4-Hydroxybenzoate; ddca; L-Phenylalanine.
Boundary reactions, cytosol_0, both ways: 4-5-dihydroxy-2-3-pentanedione; glycogen(n-1); Biomass.